# Cardiolipin synthase (Cardiolipin synthase (CMP-forming), Crls1, UniProt Q5U2V5) (part 9 of 23)

Organism: Rattus norvegicus

## Reactions catalysed
PG(18:0/20:4(5Z,8Z,11Z,14Z)) + CDP-DG(20:4(5Z,8Z,11Z,14Z)/18:1(11Z)) => CL(18:0/20:4(5Z,8Z,11Z,14Z)/20:4(5Z,8Z,11Z,14Z)/18:1(11Z)) + Cytidine monophosphate
PG(18:0/20:4(5Z,8Z,11Z,14Z)) + CDP-DG(20:4(5Z,8Z,11Z,14Z)/18:1(9Z)) => CL(18:0/20:4(5Z,8Z,11Z,14Z)/20:4(5Z,8Z,11Z,14Z)/18:1(9Z)) + Cytidine monophosphate
PG(18:0/20:4(5Z,8Z,11Z,14Z)) + CDP-DG(20:4(5Z,8Z,11Z,14Z)/18:2(9Z,12Z)) => CL(18:0/20:4(5Z,8Z,11Z,14Z)/20:4(5Z,8Z,11Z,14Z)/18:2(9Z,12Z)) + Cytidine monophosphate
PG(18:0/20:4(5Z,8Z,11Z,14Z)) + CDP-DG(20:4(5Z,8Z,11Z,14Z)/20:4(5Z,8Z,11Z,14Z)) => CL(18:0/20:4(5Z,8Z,11Z,14Z)/20:4(5Z,8Z,11Z,14Z)/20:4(5Z,8Z,11Z,14Z)) + Cytidine monophosphate
PG(18:0/20:4(5Z,8Z,11Z,14Z)) + CDP-DG(20:4(5Z,8Z,11Z,14Z)/22:5(4Z,7Z,10Z,13Z,16Z)) => CL(18:0/20:4(5Z,8Z,11Z,14Z)/20:4(5Z,8Z,11Z,14Z)/22:5(4Z,7Z,10Z,13Z,16Z)) + Cytidine monophosphate
PG(18:0/20:4(5Z,8Z,11Z,14Z)) + CDP-DG(20:4(5Z,8Z,11Z,14Z)/22:5(7Z,10Z,13Z,16Z,19Z)) => CL(18:0/20:4(5Z,8Z,11Z,14Z)/20:4(5Z,8Z,11Z,14Z)/22:5(7Z,10Z,13Z,16Z,19Z)) + Cytidine monophosphate
PG(18:0/20:4(5Z,8Z,11Z,14Z)) + CDP-DG(20:4(5Z,8Z,11Z,14Z)/22:6(4Z,7Z,10Z,13Z,16Z,19Z)) => CL(18:0/20:4(5Z,8Z,11Z,14Z)/20:4(5Z,8Z,11Z,14Z)/22:6(4Z,7Z,10Z,13Z,16Z,19Z)) + Cytidine monophosphate
PG(18:0/20:4(5Z,8Z,11Z,14Z)) + CDP-DG(22:5(4Z,7Z,10Z,13Z,16Z)/18:0) => CL(18:0/20:4(5Z,8Z,11Z,14Z)/22:5(4Z,7Z,10Z,13Z,16Z)/18:0) + Cytidine monophosphate
PG(18:0/20:4(5Z,8Z,11Z,14Z)) + CDP-DG(22:5(4Z,7Z,10Z,13Z,16Z)/20:4(5Z,8Z,11Z,14Z)) => CL(18:0/20:4(5Z,8Z,11Z,14Z)/22:5(4Z,7Z,10Z,13Z,16Z)/20:4(5Z,8Z,11Z,14Z)) + Cytidine monophosphate
PG(18:0/20:4(5Z,8Z,11Z,14Z)) + CDP-DG(22:5(4Z,7Z,10Z,13Z,16Z)/22:5(4Z,7Z,10Z,13Z,16Z)) => CL(18:0/20:4(5Z,8Z,11Z,14Z)/22:5(4Z,7Z,10Z,13Z,16Z)/22:5(4Z,7Z,10Z,13Z,16Z)) + Cytidine monophosphate
PG(18:0/20:4(5Z,8Z,11Z,14Z)) + CDP-DG(22:5(4Z,7Z,10Z,13Z,16Z)/22:5(7Z,10Z,13Z,16Z,19Z)) => CL(18:0/20:4(5Z,8Z,11Z,14Z)/22:5(4Z,7Z,10Z,13Z,16Z)/22:5(7Z,10Z,13Z,16Z,19Z)) + Cytidine monophosphate
PG(18:0/20:4(5Z,8Z,11Z,14Z)) + CDP-DG(22:5(7Z,10Z,13Z,16Z,19Z)/18:0) => CL(18:0/20:4(5Z,8Z,11Z,14Z)/22:5(7Z,10Z,13Z,16Z,19Z)/18:0) + Cytidine monophosphate
PG(18:0/20:4(5Z,8Z,11Z,14Z)) + CDP-DG(22:5(7Z,10Z,13Z,16Z,19Z)/20:4(5Z,8Z,11Z,14Z)) => CL(18:0/20:4(5Z,8Z,11Z,14Z)/22:5(7Z,10Z,13Z,16Z,19Z)/20:4(5Z,8Z,11Z,14Z)) + Cytidine monophosphate
PG(18:0/20:4(5Z,8Z,11Z,14Z)) + CDP-DG(22:5(7Z,10Z,13Z,16Z,19Z)/22:5(4Z,7Z,10Z,13Z,16Z)) => CL(18:0/20:4(5Z,8Z,11Z,14Z)/22:5(7Z,10Z,13Z,16Z,19Z)/22:5(4Z,7Z,10Z,13Z,16Z)) + Cytidine monophosphate
PG(18:0/20:4(5Z,8Z,11Z,14Z)) + CDP-DG(22:5(7Z,10Z,13Z,16Z,19Z)/22:5(7Z,10Z,13Z,16Z,19Z)) => CL(18:0/20:4(5Z,8Z,11Z,14Z)/22:5(7Z,10Z,13Z,16Z,19Z)/22:5(7Z,10Z,13Z,16Z,19Z)) + Cytidine monophosphate
PG(18:0/20:4(5Z,8Z,11Z,14Z)) + CDP-DG(22:6(4Z,7Z,10Z,13Z,16Z,19Z)/18:0) => CL(18:0/20:4(5Z,8Z,11Z,14Z)/22:6(4Z,7Z,10Z,13Z,16Z,19Z)/18:0) + Cytidine monophosphate
PG(18:0/20:4(5Z,8Z,11Z,14Z)) + CDP-DG(22:6(4Z,7Z,10Z,13Z,16Z,19Z)/20:4(5Z,8Z,11Z,14Z)) => CL(18:0/20:4(5Z,8Z,11Z,14Z)/22:6(4Z,7Z,10Z,13Z,16Z,19Z)/20:4(5Z,8Z,11Z,14Z)) + Cytidine monophosphate
PG(18:0/20:4(5Z,8Z,11Z,14Z)) + CDP-DG(22:6(4Z,7Z,10Z,13Z,16Z,19Z)/22:6(4Z,7Z,10Z,13Z,16Z,19Z)) => CL(18:0/20:4(5Z,8Z,11Z,14Z)/22:6(4Z,7Z,10Z,13Z,16Z,19Z)/22:6(4Z,7Z,10Z,13Z,16Z,19Z)) + Cytidine monophosphate
PG(18:0/22:5(4Z,7Z,10Z,13Z,16Z)) + CDP-DG(16:1(9Z)/16:1(9Z)) => CL(18:0/22:5(4Z,7Z,10Z,13Z,16Z)/16:1(9Z)/16:1(9Z)) + Cytidine monophosphate
PG(18:0/22:5(4Z,7Z,10Z,13Z,16Z)) + CDP-DG(16:1(9Z)/18:0) => CL(18:0/22:5(4Z,7Z,10Z,13Z,16Z)/16:1(9Z)/18:0) + Cytidine monophosphate
PG(18:0/22:5(4Z,7Z,10Z,13Z,16Z)) + CDP-DG(16:1(9Z)/22:5(4Z,7Z,10Z,13Z,16Z)) => CL(18:0/22:5(4Z,7Z,10Z,13Z,16Z)/16:1(9Z)/22:5(4Z,7Z,10Z,13Z,16Z)) + Cytidine monophosphate
PG(18:0/22:5(4Z,7Z,10Z,13Z,16Z)) + CDP-DG(16:1(9Z)/22:5(7Z,10Z,13Z,16Z,19Z)) => CL(18:0/22:5(4Z,7Z,10Z,13Z,16Z)/16:1(9Z)/22:5(7Z,10Z,13Z,16Z,19Z)) + Cytidine monophosphate
PG(18:0/22:5(4Z,7Z,10Z,13Z,16Z)) + CDP-DG(18:0/22:5(4Z,7Z,10Z,13Z,16Z)) => CL(18:0/22:5(4Z,7Z,10Z,13Z,16Z)/18:0/22:5(4Z,7Z,10Z,13Z,16Z)) + Cytidine monophosphate
PG(18:0/22:5(4Z,7Z,10Z,13Z,16Z)) + CDP-DG(18:0/22:5(7Z,10Z,13Z,16Z,19Z)) => CL(18:0/22:5(4Z,7Z,10Z,13Z,16Z)/18:0/22:5(7Z,10Z,13Z,16Z,19Z)) + Cytidine monophosphate
PG(18:0/22:5(4Z,7Z,10Z,13Z,16Z)) + CDP-DG(18:0/22:6(4Z,7Z,10Z,13Z,16Z,19Z)) => CL(18:0/22:5(4Z,7Z,10Z,13Z,16Z)/18:0/22:6(4Z,7Z,10Z,13Z,16Z,19Z)) + Cytidine monophosphate
PG(18:0/22:5(4Z,7Z,10Z,13Z,16Z)) + CDP-DG(18:1(11Z)/18:0) => CL(18:0/22:5(4Z,7Z,10Z,13Z,16Z)/18:1(11Z)/18:0) + Cytidine monophosphate
PG(18:0/22:5(4Z,7Z,10Z,13Z,16Z)) + CDP-DG(18:1(11Z)/18:1(11Z)) => CL(18:0/22:5(4Z,7Z,10Z,13Z,16Z)/18:1(11Z)/18:1(11Z)) + Cytidine monophosphate
PG(18:0/22:5(4Z,7Z,10Z,13Z,16Z)) + CDP-DG(18:1(11Z)/18:1(9Z)) => CL(18:0/22:5(4Z,7Z,10Z,13Z,16Z)/18:1(11Z)/18:1(9Z)) + Cytidine monophosphate
PG(18:0/22:5(4Z,7Z,10Z,13Z,16Z)) + CDP-DG(18:1(11Z)/22:5(4Z,7Z,10Z,13Z,16Z)) => CL(18:0/22:5(4Z,7Z,10Z,13Z,16Z)/18:1(11Z)/22:5(4Z,7Z,10Z,13Z,16Z)) + Cytidine monophosphate
PG(18:0/22:5(4Z,7Z,10Z,13Z,16Z)) + CDP-DG(18:1(11Z)/22:5(7Z,10Z,13Z,16Z,19Z)) => CL(18:0/22:5(4Z,7Z,10Z,13Z,16Z)/18:1(11Z)/22:5(7Z,10Z,13Z,16Z,19Z)) + Cytidine monophosphate
PG(18:0/22:5(4Z,7Z,10Z,13Z,16Z)) + CDP-DG(18:1(9Z)/18:0) => CL(18:0/22:5(4Z,7Z,10Z,13Z,16Z)/18:1(9Z)/18:0) + Cytidine monophosphate
PG(18:0/22:5(4Z,7Z,10Z,13Z,16Z)) + CDP-DG(18:1(9Z)/18:1(11Z)) => CL(18:0/22:5(4Z,7Z,10Z,13Z,16Z)/18:1(9Z)/18:1(11Z)) + Cytidine monophosphate
PG(18:0/22:5(4Z,7Z,10Z,13Z,16Z)) + CDP-DG(18:1(9Z)/18:1(9Z)) => CL(18:0/22:5(4Z,7Z,10Z,13Z,16Z)/18:1(9Z)/18:1(9Z)) + Cytidine monophosphate
PG(18:0/22:5(4Z,7Z,10Z,13Z,16Z)) + CDP-DG(18:1(9Z)/22:5(4Z,7Z,10Z,13Z,16Z)) => CL(18:0/22:5(4Z,7Z,10Z,13Z,16Z)/18:1(9Z)/22:5(4Z,7Z,10Z,13Z,16Z)) + Cytidine monophosphate
PG(18:0/22:5(4Z,7Z,10Z,13Z,16Z)) + CDP-DG(18:1(9Z)/22:5(7Z,10Z,13Z,16Z,19Z)) => CL(18:0/22:5(4Z,7Z,10Z,13Z,16Z)/18:1(9Z)/22:5(7Z,10Z,13Z,16Z,19Z)) + Cytidine monophosphate
PG(18:0/22:5(4Z,7Z,10Z,13Z,16Z)) + CDP-DG(18:2(9Z,12Z)/18:0) => CL(18:0/22:5(4Z,7Z,10Z,13Z,16Z)/18:2(9Z,12Z)/18:0) + Cytidine monophosphate
PG(18:0/22:5(4Z,7Z,10Z,13Z,16Z)) + CDP-DG(18:2(9Z,12Z)/18:2(9Z,12Z)) => CL(18:0/22:5(4Z,7Z,10Z,13Z,16Z)/18:2(9Z,12Z)/18:2(9Z,12Z)) + Cytidine monophosphate
PG(18:0/22:5(4Z,7Z,10Z,13Z,16Z)) + CDP-DG(18:2(9Z,12Z)/22:5(4Z,7Z,10Z,13Z,16Z)) => CL(18:0/22:5(4Z,7Z,10Z,13Z,16Z)/18:2(9Z,12Z)/22:5(4Z,7Z,10Z,13Z,16Z)) + Cytidine monophosphate
PG(18:0/22:5(4Z,7Z,10Z,13Z,16Z)) + CDP-DG(18:2(9Z,12Z)/22:5(7Z,10Z,13Z,16Z,19Z)) => CL(18:0/22:5(4Z,7Z,10Z,13Z,16Z)/18:2(9Z,12Z)/22:5(7Z,10Z,13Z,16Z,19Z)) + Cytidine monophosphate
PG(18:0/22:5(4Z,7Z,10Z,13Z,16Z)) + CDP-DG(20:4(5Z,8Z,11Z,14Z)/18:0) => CL(18:0/22:5(4Z,7Z,10Z,13Z,16Z)/20:4(5Z,8Z,11Z,14Z)/18:0) + Cytidine monophosphate
PG(18:0/22:5(4Z,7Z,10Z,13Z,16Z)) + CDP-DG(20:4(5Z,8Z,11Z,14Z)/20:4(5Z,8Z,11Z,14Z)) => CL(18:0/22:5(4Z,7Z,10Z,13Z,16Z)/20:4(5Z,8Z,11Z,14Z)/20:4(5Z,8Z,11Z,14Z)) + Cytidine monophosphate
PG(18:0/22:5(4Z,7Z,10Z,13Z,16Z)) + CDP-DG(20:4(5Z,8Z,11Z,14Z)/22:5(4Z,7Z,10Z,13Z,16Z)) => CL(18:0/22:5(4Z,7Z,10Z,13Z,16Z)/20:4(5Z,8Z,11Z,14Z)/22:5(4Z,7Z,10Z,13Z,16Z)) + Cytidine monophosphate
PG(18:0/22:5(4Z,7Z,10Z,13Z,16Z)) + CDP-DG(20:4(5Z,8Z,11Z,14Z)/22:5(7Z,10Z,13Z,16Z,19Z)) => CL(18:0/22:5(4Z,7Z,10Z,13Z,16Z)/20:4(5Z,8Z,11Z,14Z)/22:5(7Z,10Z,13Z,16Z,19Z)) + Cytidine monophosphate
PG(18:0/22:5(4Z,7Z,10Z,13Z,16Z)) + CDP-DG(22:5(4Z,7Z,10Z,13Z,16Z)/16:0) => CL(18:0/22:5(4Z,7Z,10Z,13Z,16Z)/22:5(4Z,7Z,10Z,13Z,16Z)/16:0) + Cytidine monophosphate
PG(18:0/22:5(4Z,7Z,10Z,13Z,16Z)) + CDP-DG(22:5(4Z,7Z,10Z,13Z,16Z)/16:1(9Z)) => CL(18:0/22:5(4Z,7Z,10Z,13Z,16Z)/22:5(4Z,7Z,10Z,13Z,16Z)/16:1(9Z)) + Cytidine monophosphate
PG(18:0/22:5(4Z,7Z,10Z,13Z,16Z)) + CDP-DG(22:5(4Z,7Z,10Z,13Z,16Z)/18:0) => CL(18:0/22:5(4Z,7Z,10Z,13Z,16Z)/22:5(4Z,7Z,10Z,13Z,16Z)/18:0) + Cytidine monophosphate
PG(18:0/22:5(4Z,7Z,10Z,13Z,16Z)) + CDP-DG(22:5(4Z,7Z,10Z,13Z,16Z)/18:1(11Z)) => CL(18:0/22:5(4Z,7Z,10Z,13Z,16Z)/22:5(4Z,7Z,10Z,13Z,16Z)/18:1(11Z)) + Cytidine monophosphate
PG(18:0/22:5(4Z,7Z,10Z,13Z,16Z)) + CDP-DG(22:5(4Z,7Z,10Z,13Z,16Z)/18:1(9Z)) => CL(18:0/22:5(4Z,7Z,10Z,13Z,16Z)/22:5(4Z,7Z,10Z,13Z,16Z)/18:1(9Z)) + Cytidine monophosphate
PG(18:0/22:5(4Z,7Z,10Z,13Z,16Z)) + CDP-DG(22:5(4Z,7Z,10Z,13Z,16Z)/18:2(9Z,12Z)) => CL(18:0/22:5(4Z,7Z,10Z,13Z,16Z)/22:5(4Z,7Z,10Z,13Z,16Z)/18:2(9Z,12Z)) + Cytidine monophosphate
PG(18:0/22:5(4Z,7Z,10Z,13Z,16Z)) + CDP-DG(22:5(4Z,7Z,10Z,13Z,16Z)/20:4(5Z,8Z,11Z,14Z)) => CL(18:0/22:5(4Z,7Z,10Z,13Z,16Z)/22:5(4Z,7Z,10Z,13Z,16Z)/20:4(5Z,8Z,11Z,14Z)) + Cytidine monophosphate
PG(18:0/22:5(4Z,7Z,10Z,13Z,16Z)) + CDP-DG(22:5(4Z,7Z,10Z,13Z,16Z)/22:5(4Z,7Z,10Z,13Z,16Z)) => CL(18:0/22:5(4Z,7Z,10Z,13Z,16Z)/22:5(4Z,7Z,10Z,13Z,16Z)/22:5(4Z,7Z,10Z,13Z,16Z)) + Cytidine monophosphate
PG(18:0/22:5(4Z,7Z,10Z,13Z,16Z)) + CDP-DG(22:5(4Z,7Z,10Z,13Z,16Z)/22:5(7Z,10Z,13Z,16Z,19Z)) => CL(18:0/22:5(4Z,7Z,10Z,13Z,16Z)/22:5(4Z,7Z,10Z,13Z,16Z)/22:5(7Z,10Z,13Z,16Z,19Z)) + Cytidine monophosphate
PG(18:0/22:5(4Z,7Z,10Z,13Z,16Z)) + CDP-DG(22:5(4Z,7Z,10Z,13Z,16Z)/22:6(4Z,7Z,10Z,13Z,16Z,19Z)) => CL(18:0/22:5(4Z,7Z,10Z,13Z,16Z)/22:5(4Z,7Z,10Z,13Z,16Z)/22:6(4Z,7Z,10Z,13Z,16Z,19Z)) + Cytidine monophosphate
PG(18:0/22:5(4Z,7Z,10Z,13Z,16Z)) + CDP-DG(22:5(7Z,10Z,13Z,16Z,19Z)/16:0) => CL(18:0/22:5(4Z,7Z,10Z,13Z,16Z)/22:5(7Z,10Z,13Z,16Z,19Z)/16:0) + Cytidine monophosphate
PG(18:0/22:5(4Z,7Z,10Z,13Z,16Z)) + CDP-DG(22:5(7Z,10Z,13Z,16Z,19Z)/16:1(9Z)) => CL(18:0/22:5(4Z,7Z,10Z,13Z,16Z)/22:5(7Z,10Z,13Z,16Z,19Z)/16:1(9Z)) + Cytidine monophosphate
PG(18:0/22:5(4Z,7Z,10Z,13Z,16Z)) + CDP-DG(22:5(7Z,10Z,13Z,16Z,19Z)/18:0) => CL(18:0/22:5(4Z,7Z,10Z,13Z,16Z)/22:5(7Z,10Z,13Z,16Z,19Z)/18:0) + Cytidine monophosphate
PG(18:0/22:5(4Z,7Z,10Z,13Z,16Z)) + CDP-DG(22:5(7Z,10Z,13Z,16Z,19Z)/18:1(11Z)) => CL(18:0/22:5(4Z,7Z,10Z,13Z,16Z)/22:5(7Z,10Z,13Z,16Z,19Z)/18:1(11Z)) + Cytidine monophosphate
PG(18:0/22:5(4Z,7Z,10Z,13Z,16Z)) + CDP-DG(22:5(7Z,10Z,13Z,16Z,19Z)/18:1(9Z)) => CL(18:0/22:5(4Z,7Z,10Z,13Z,16Z)/22:5(7Z,10Z,13Z,16Z,19Z)/18:1(9Z)) + Cytidine monophosphate
PG(18:0/22:5(4Z,7Z,10Z,13Z,16Z)) + CDP-DG(22:5(7Z,10Z,13Z,16Z,19Z)/18:2(9Z,12Z)) => CL(18:0/22:5(4Z,7Z,10Z,13Z,16Z)/22:5(7Z,10Z,13Z,16Z,19Z)/18:2(9Z,12Z)) + Cytidine monophosphate
PG(18:0/22:5(4Z,7Z,10Z,13Z,16Z)) + CDP-DG(22:5(7Z,10Z,13Z,16Z,19Z)/20:4(5Z,8Z,11Z,14Z)) => CL(18:0/22:5(4Z,7Z,10Z,13Z,16Z)/22:5(7Z,10Z,13Z,16Z,19Z)/20:4(5Z,8Z,11Z,14Z)) + Cytidine monophosphate
PG(18:0/22:5(4Z,7Z,10Z,13Z,16Z)) + CDP-DG(22:5(7Z,10Z,13Z,16Z,19Z)/22:5(4Z,7Z,10Z,13Z,16Z)) => CL(18:0/22:5(4Z,7Z,10Z,13Z,16Z)/22:5(7Z,10Z,13Z,16Z,19Z)/22:5(4Z,7Z,10Z,13Z,16Z)) + Cytidine monophosphate
PG(18:0/22:5(4Z,7Z,10Z,13Z,16Z)) + CDP-DG(22:5(7Z,10Z,13Z,16Z,19Z)/22:5(7Z,10Z,13Z,16Z,19Z)) => CL(18:0/22:5(4Z,7Z,10Z,13Z,16Z)/22:5(7Z,10Z,13Z,16Z,19Z)/22:5(7Z,10Z,13Z,16Z,19Z)) + Cytidine monophosphate
PG(18:0/22:5(4Z,7Z,10Z,13Z,16Z)) + CDP-DG(22:5(7Z,10Z,13Z,16Z,19Z)/22:6(4Z,7Z,10Z,13Z,16Z,19Z)) => CL(18:0/22:5(4Z,7Z,10Z,13Z,16Z)/22:5(7Z,10Z,13Z,16Z,19Z)/22:6(4Z,7Z,10Z,13Z,16Z,19Z)) + Cytidine monophosphate
PG(18:0/22:5(4Z,7Z,10Z,13Z,16Z)) + CDP-DG(22:6(4Z,7Z,10Z,13Z,16Z,19Z)/18:0) => CL(18:0/22:5(4Z,7Z,10Z,13Z,16Z)/22:6(4Z,7Z,10Z,13Z,16Z,19Z)/18:0) + Cytidine monophosphate
PG(18:0/22:5(4Z,7Z,10Z,13Z,16Z)) + CDP-DG(22:6(4Z,7Z,10Z,13Z,16Z,19Z)/22:5(4Z,7Z,10Z,13Z,16Z)) => CL(18:0/22:5(4Z,7Z,10Z,13Z,16Z)/22:6(4Z,7Z,10Z,13Z,16Z,19Z)/22:5(4Z,7Z,10Z,13Z,16Z)) + Cytidine monophosphate
PG(18:0/22:5(4Z,7Z,10Z,13Z,16Z)) + CDP-DG(22:6(4Z,7Z,10Z,13Z,16Z,19Z)/22:5(7Z,10Z,13Z,16Z,19Z)) => CL(18:0/22:5(4Z,7Z,10Z,13Z,16Z)/22:6(4Z,7Z,10Z,13Z,16Z,19Z)/22:5(7Z,10Z,13Z,16Z,19Z)) + Cytidine monophosphate
PG(18:0/22:5(4Z,7Z,10Z,13Z,16Z)) + CDP-DG(22:6(4Z,7Z,10Z,13Z,16Z,19Z)/22:6(4Z,7Z,10Z,13Z,16Z,19Z)) => CL(18:0/22:5(4Z,7Z,10Z,13Z,16Z)/22:6(4Z,7Z,10Z,13Z,16Z,19Z)/22:6(4Z,7Z,10Z,13Z,16Z,19Z)) + Cytidine monophosphate
PG(18:0/22:5(7Z,10Z,13Z,16Z,19Z)) + CDP-DG(16:1(9Z)/16:1(9Z)) => CL(18:0/22:5(7Z,10Z,13Z,16Z,19Z)/16:1(9Z)/16:1(9Z)) + Cytidine monophosphate
PG(18:0/22:5(7Z,10Z,13Z,16Z,19Z)) + CDP-DG(16:1(9Z)/18:0) => CL(18:0/22:5(7Z,10Z,13Z,16Z,19Z)/16:1(9Z)/18:0) + Cytidine monophosphate
PG(18:0/22:5(7Z,10Z,13Z,16Z,19Z)) + CDP-DG(16:1(9Z)/22:5(4Z,7Z,10Z,13Z,16Z)) => CL(18:0/22:5(7Z,10Z,13Z,16Z,19Z)/16:1(9Z)/22:5(4Z,7Z,10Z,13Z,16Z)) + Cytidine monophosphate
PG(18:0/22:5(7Z,10Z,13Z,16Z,19Z)) + CDP-DG(16:1(9Z)/22:5(7Z,10Z,13Z,16Z,19Z)) => CL(18:0/22:5(7Z,10Z,13Z,16Z,19Z)/16:1(9Z)/22:5(7Z,10Z,13Z,16Z,19Z)) + Cytidine monophosphate
PG(18:0/22:5(7Z,10Z,13Z,16Z,19Z)) + CDP-DG(18:0/22:5(7Z,10Z,13Z,16Z,19Z)) => CL(18:0/22:5(7Z,10Z,13Z,16Z,19Z)/18:0/22:5(7Z,10Z,13Z,16Z,19Z)) + Cytidine monophosphate
PG(18:0/22:5(7Z,10Z,13Z,16Z,19Z)) + CDP-DG(18:0/22:6(4Z,7Z,10Z,13Z,16Z,19Z)) => CL(18:0/22:5(7Z,10Z,13Z,16Z,19Z)/18:0/22:6(4Z,7Z,10Z,13Z,16Z,19Z)) + Cytidine monophosphate
PG(18:0/22:5(7Z,10Z,13Z,16Z,19Z)) + CDP-DG(18:1(11Z)/18:0) => CL(18:0/22:5(7Z,10Z,13Z,16Z,19Z)/18:1(11Z)/18:0) + Cytidine monophosphate
PG(18:0/22:5(7Z,10Z,13Z,16Z,19Z)) + CDP-DG(18:1(11Z)/18:1(11Z)) => CL(18:0/22:5(7Z,10Z,13Z,16Z,19Z)/18:1(11Z)/18:1(11Z)) + Cytidine monophosphate
PG(18:0/22:5(7Z,10Z,13Z,16Z,19Z)) + CDP-DG(18:1(11Z)/18:1(9Z)) => CL(18:0/22:5(7Z,10Z,13Z,16Z,19Z)/18:1(11Z)/18:1(9Z)) + Cytidine monophosphate
PG(18:0/22:5(7Z,10Z,13Z,16Z,19Z)) + CDP-DG(18:1(11Z)/22:5(4Z,7Z,10Z,13Z,16Z)) => CL(18:0/22:5(7Z,10Z,13Z,16Z,19Z)/18:1(11Z)/22:5(4Z,7Z,10Z,13Z,16Z)) + Cytidine monophosphate
PG(18:0/22:5(7Z,10Z,13Z,16Z,19Z)) + CDP-DG(18:1(11Z)/22:5(7Z,10Z,13Z,16Z,19Z)) => CL(18:0/22:5(7Z,10Z,13Z,16Z,19Z)/18:1(11Z)/22:5(7Z,10Z,13Z,16Z,19Z)) + Cytidine monophosphate
PG(18:0/22:5(7Z,10Z,13Z,16Z,19Z)) + CDP-DG(18:1(9Z)/18:0) => CL(18:0/22:5(7Z,10Z,13Z,16Z,19Z)/18:1(9Z)/18:0) + Cytidine monophosphate
PG(18:0/22:5(7Z,10Z,13Z,16Z,19Z)) + CDP-DG(18:1(9Z)/18:1(11Z)) => CL(18:0/22:5(7Z,10Z,13Z,16Z,19Z)/18:1(9Z)/18:1(11Z)) + Cytidine monophosphate
PG(18:0/22:5(7Z,10Z,13Z,16Z,19Z)) + CDP-DG(18:1(9Z)/18:1(9Z)) => CL(18:0/22:5(7Z,10Z,13Z,16Z,19Z)/18:1(9Z)/18:1(9Z)) + Cytidine monophosphate
PG(18:0/22:5(7Z,10Z,13Z,16Z,19Z)) + CDP-DG(18:1(9Z)/22:5(4Z,7Z,10Z,13Z,16Z)) => CL(18:0/22:5(7Z,10Z,13Z,16Z,19Z)/18:1(9Z)/22:5(4Z,7Z,10Z,13Z,16Z)) + Cytidine monophosphate
PG(18:0/22:5(7Z,10Z,13Z,16Z,19Z)) + CDP-DG(18:1(9Z)/22:5(7Z,10Z,13Z,16Z,19Z)) => CL(18:0/22:5(7Z,10Z,13Z,16Z,19Z)/18:1(9Z)/22:5(7Z,10Z,13Z,16Z,19Z)) + Cytidine monophosphate
PG(18:0/22:5(7Z,10Z,13Z,16Z,19Z)) + CDP-DG(18:2(9Z,12Z)/18:0) => CL(18:0/22:5(7Z,10Z,13Z,16Z,19Z)/18:2(9Z,12Z)/18:0) + Cytidine monophosphate
PG(18:0/22:5(7Z,10Z,13Z,16Z,19Z)) + CDP-DG(18:2(9Z,12Z)/18:2(9Z,12Z)) => CL(18:0/22:5(7Z,10Z,13Z,16Z,19Z)/18:2(9Z,12Z)/18:2(9Z,12Z)) + Cytidine monophosphate
PG(18:0/22:5(7Z,10Z,13Z,16Z,19Z)) + CDP-DG(18:2(9Z,12Z)/22:5(4Z,7Z,10Z,13Z,16Z)) => CL(18:0/22:5(7Z,10Z,13Z,16Z,19Z)/18:2(9Z,12Z)/22:5(4Z,7Z,10Z,13Z,16Z)) + Cytidine monophosphate
PG(18:0/22:5(7Z,10Z,13Z,16Z,19Z)) + CDP-DG(18:2(9Z,12Z)/22:5(7Z,10Z,13Z,16Z,19Z)) => CL(18:0/22:5(7Z,10Z,13Z,16Z,19Z)/18:2(9Z,12Z)/22:5(7Z,10Z,13Z,16Z,19Z)) + Cytidine monophosphate
PG(18:0/22:5(7Z,10Z,13Z,16Z,19Z)) + CDP-DG(20:4(5Z,8Z,11Z,14Z)/18:0) => CL(18:0/22:5(7Z,10Z,13Z,16Z,19Z)/20:4(5Z,8Z,11Z,14Z)/18:0) + Cytidine monophosphate
PG(18:0/22:5(7Z,10Z,13Z,16Z,19Z)) + CDP-DG(20:4(5Z,8Z,11Z,14Z)/20:4(5Z,8Z,11Z,14Z)) => CL(18:0/22:5(7Z,10Z,13Z,16Z,19Z)/20:4(5Z,8Z,11Z,14Z)/20:4(5Z,8Z,11Z,14Z)) + Cytidine monophosphate
PG(18:0/22:5(7Z,10Z,13Z,16Z,19Z)) + CDP-DG(20:4(5Z,8Z,11Z,14Z)/22:5(4Z,7Z,10Z,13Z,16Z)) => CL(18:0/22:5(7Z,10Z,13Z,16Z,19Z)/20:4(5Z,8Z,11Z,14Z)/22:5(4Z,7Z,10Z,13Z,16Z)) + Cytidine monophosphate
PG(18:0/22:5(7Z,10Z,13Z,16Z,19Z)) + CDP-DG(20:4(5Z,8Z,11Z,14Z)/22:5(7Z,10Z,13Z,16Z,19Z)) => CL(18:0/22:5(7Z,10Z,13Z,16Z,19Z)/20:4(5Z,8Z,11Z,14Z)/22:5(7Z,10Z,13Z,16Z,19Z)) + Cytidine monophosphate
PG(18:0/22:5(7Z,10Z,13Z,16Z,19Z)) + CDP-DG(22:5(4Z,7Z,10Z,13Z,16Z)/16:0) => CL(18:0/22:5(7Z,10Z,13Z,16Z,19Z)/22:5(4Z,7Z,10Z,13Z,16Z)/16:0) + Cytidine monophosphate
PG(18:0/22:5(7Z,10Z,13Z,16Z,19Z)) + CDP-DG(22:5(4Z,7Z,10Z,13Z,16Z)/16:1(9Z)) => CL(18:0/22:5(7Z,10Z,13Z,16Z,19Z)/22:5(4Z,7Z,10Z,13Z,16Z)/16:1(9Z)) + Cytidine monophosphate
PG(18:0/22:5(7Z,10Z,13Z,16Z,19Z)) + CDP-DG(22:5(4Z,7Z,10Z,13Z,16Z)/18:0) => CL(18:0/22:5(7Z,10Z,13Z,16Z,19Z)/22:5(4Z,7Z,10Z,13Z,16Z)/18:0) + Cytidine monophosphate
PG(18:0/22:5(7Z,10Z,13Z,16Z,19Z)) + CDP-DG(22:5(4Z,7Z,10Z,13Z,16Z)/18:1(11Z)) => CL(18:0/22:5(7Z,10Z,13Z,16Z,19Z)/22:5(4Z,7Z,10Z,13Z,16Z)/18:1(11Z)) + Cytidine monophosphate
PG(18:0/22:5(7Z,10Z,13Z,16Z,19Z)) + CDP-DG(22:5(4Z,7Z,10Z,13Z,16Z)/18:1(9Z)) => CL(18:0/22:5(7Z,10Z,13Z,16Z,19Z)/22:5(4Z,7Z,10Z,13Z,16Z)/18:1(9Z)) + Cytidine monophosphate
PG(18:0/22:5(7Z,10Z,13Z,16Z,19Z)) + CDP-DG(22:5(4Z,7Z,10Z,13Z,16Z)/18:2(9Z,12Z)) => CL(18:0/22:5(7Z,10Z,13Z,16Z,19Z)/22:5(4Z,7Z,10Z,13Z,16Z)/18:2(9Z,12Z)) + Cytidine monophosphate
PG(18:0/22:5(7Z,10Z,13Z,16Z,19Z)) + CDP-DG(22:5(4Z,7Z,10Z,13Z,16Z)/20:4(5Z,8Z,11Z,14Z)) => CL(18:0/22:5(7Z,10Z,13Z,16Z,19Z)/22:5(4Z,7Z,10Z,13Z,16Z)/20:4(5Z,8Z,11Z,14Z)) + Cytidine monophosphate
PG(18:0/22:5(7Z,10Z,13Z,16Z,19Z)) + CDP-DG(22:5(4Z,7Z,10Z,13Z,16Z)/22:5(4Z,7Z,10Z,13Z,16Z)) => CL(18:0/22:5(7Z,10Z,13Z,16Z,19Z)/22:5(4Z,7Z,10Z,13Z,16Z)/22:5(4Z,7Z,10Z,13Z,16Z)) + Cytidine monophosphate
PG(18:0/22:5(7Z,10Z,13Z,16Z,19Z)) + CDP-DG(22:5(4Z,7Z,10Z,13Z,16Z)/22:5(7Z,10Z,13Z,16Z,19Z)) => CL(18:0/22:5(7Z,10Z,13Z,16Z,19Z)/22:5(4Z,7Z,10Z,13Z,16Z)/22:5(7Z,10Z,13Z,16Z,19Z)) + Cytidine monophosphate
PG(18:0/22:5(7Z,10Z,13Z,16Z,19Z)) + CDP-DG(22:5(4Z,7Z,10Z,13Z,16Z)/22:6(4Z,7Z,10Z,13Z,16Z,19Z)) => CL(18:0/22:5(7Z,10Z,13Z,16Z,19Z)/22:5(4Z,7Z,10Z,13Z,16Z)/22:6(4Z,7Z,10Z,13Z,16Z,19Z)) + Cytidine monophosphate
PG(18:0/22:5(7Z,10Z,13Z,16Z,19Z)) + CDP-DG(22:5(7Z,10Z,13Z,16Z,19Z)/16:0) => CL(18:0/22:5(7Z,10Z,13Z,16Z,19Z)/22:5(7Z,10Z,13Z,16Z,19Z)/16:0) + Cytidine monophosphate
PG(18:0/22:5(7Z,10Z,13Z,16Z,19Z)) + CDP-DG(22:5(7Z,10Z,13Z,16Z,19Z)/16:1(9Z)) => CL(18:0/22:5(7Z,10Z,13Z,16Z,19Z)/22:5(7Z,10Z,13Z,16Z,19Z)/16:1(9Z)) + Cytidine monophosphate
PG(18:0/22:5(7Z,10Z,13Z,16Z,19Z)) + CDP-DG(22:5(7Z,10Z,13Z,16Z,19Z)/18:0) => CL(18:0/22:5(7Z,10Z,13Z,16Z,19Z)/22:5(7Z,10Z,13Z,16Z,19Z)/18:0) + Cytidine monophosphate
PG(18:0/22:5(7Z,10Z,13Z,16Z,19Z)) + CDP-DG(22:5(7Z,10Z,13Z,16Z,19Z)/18:1(11Z)) => CL(18:0/22:5(7Z,10Z,13Z,16Z,19Z)/22:5(7Z,10Z,13Z,16Z,19Z)/18:1(11Z)) + Cytidine monophosphate
PG(18:0/22:5(7Z,10Z,13Z,16Z,19Z)) + CDP-DG(22:5(7Z,10Z,13Z,16Z,19Z)/18:1(9Z)) => CL(18:0/22:5(7Z,10Z,13Z,16Z,19Z)/22:5(7Z,10Z,13Z,16Z,19Z)/18:1(9Z)) + Cytidine monophosphate
PG(18:0/22:5(7Z,10Z,13Z,16Z,19Z)) + CDP-DG(22:5(7Z,10Z,13Z,16Z,19Z)/18:2(9Z,12Z)) => CL(18:0/22:5(7Z,10Z,13Z,16Z,19Z)/22:5(7Z,10Z,13Z,16Z,19Z)/18:2(9Z,12Z)) + Cytidine monophosphate
PG(18:0/22:5(7Z,10Z,13Z,16Z,19Z)) + CDP-DG(22:5(7Z,10Z,13Z,16Z,19Z)/20:4(5Z,8Z,11Z,14Z)) => CL(18:0/22:5(7Z,10Z,13Z,16Z,19Z)/22:5(7Z,10Z,13Z,16Z,19Z)/20:4(5Z,8Z,11Z,14Z)) + Cytidine monophosphate
PG(18:0/22:5(7Z,10Z,13Z,16Z,19Z)) + CDP-DG(22:5(7Z,10Z,13Z,16Z,19Z)/22:5(4Z,7Z,10Z,13Z,16Z)) => CL(18:0/22:5(7Z,10Z,13Z,16Z,19Z)/22:5(7Z,10Z,13Z,16Z,19Z)/22:5(4Z,7Z,10Z,13Z,16Z)) + Cytidine monophosphate
PG(18:0/22:5(7Z,10Z,13Z,16Z,19Z)) + CDP-DG(22:5(7Z,10Z,13Z,16Z,19Z)/22:5(7Z,10Z,13Z,16Z,19Z)) => CL(18:0/22:5(7Z,10Z,13Z,16Z,19Z)/22:5(7Z,10Z,13Z,16Z,19Z)/22:5(7Z,10Z,13Z,16Z,19Z)) + Cytidine monophosphate
PG(18:0/22:5(7Z,10Z,13Z,16Z,19Z)) + CDP-DG(22:5(7Z,10Z,13Z,16Z,19Z)/22:6(4Z,7Z,10Z,13Z,16Z,19Z)) => CL(18:0/22:5(7Z,10Z,13Z,16Z,19Z)/22:5(7Z,10Z,13Z,16Z,19Z)/22:6(4Z,7Z,10Z,13Z,16Z,19Z)) + Cytidine monophosphate
PG(18:0/22:5(7Z,10Z,13Z,16Z,19Z)) + CDP-DG(22:6(4Z,7Z,10Z,13Z,16Z,19Z)/18:0) => CL(18:0/22:5(7Z,10Z,13Z,16Z,19Z)/22:6(4Z,7Z,10Z,13Z,16Z,19Z)/18:0) + Cytidine monophosphate
PG(18:0/22:5(7Z,10Z,13Z,16Z,19Z)) + CDP-DG(22:6(4Z,7Z,10Z,13Z,16Z,19Z)/22:5(4Z,7Z,10Z,13Z,16Z)) => CL(18:0/22:5(7Z,10Z,13Z,16Z,19Z)/22:6(4Z,7Z,10Z,13Z,16Z,19Z)/22:5(4Z,7Z,10Z,13Z,16Z)) + Cytidine monophosphate
PG(18:0/22:5(7Z,10Z,13Z,16Z,19Z)) + CDP-DG(22:6(4Z,7Z,10Z,13Z,16Z,19Z)/22:5(7Z,10Z,13Z,16Z,19Z)) => CL(18:0/22:5(7Z,10Z,13Z,16Z,19Z)/22:6(4Z,7Z,10Z,13Z,16Z,19Z)/22:5(7Z,10Z,13Z,16Z,19Z)) + Cytidine monophosphate
PG(18:0/22:5(7Z,10Z,13Z,16Z,19Z)) + CDP-DG(22:6(4Z,7Z,10Z,13Z,16Z,19Z)/22:6(4Z,7Z,10Z,13Z,16Z,19Z)) => CL(18:0/22:5(7Z,10Z,13Z,16Z,19Z)/22:6(4Z,7Z,10Z,13Z,16Z,19Z)/22:6(4Z,7Z,10Z,13Z,16Z,19Z)) + Cytidine monophosphate
PG(18:0/22:6(4Z,7Z,10Z,13Z,16Z,19Z)) + CDP-DG(16:1(9Z)/16:1(9Z)) => CL(18:0/22:6(4Z,7Z,10Z,13Z,16Z,19Z)/16:1(9Z)/16:1(9Z)) + Cytidine monophosphate
PG(18:0/22:6(4Z,7Z,10Z,13Z,16Z,19Z)) + CDP-DG(16:1(9Z)/18:0) => CL(18:0/22:6(4Z,7Z,10Z,13Z,16Z,19Z)/16:1(9Z)/18:0) + Cytidine monophosphate
PG(18:0/22:6(4Z,7Z,10Z,13Z,16Z,19Z)) + CDP-DG(16:1(9Z)/22:6(4Z,7Z,10Z,13Z,16Z,19Z)) => CL(18:0/22:6(4Z,7Z,10Z,13Z,16Z,19Z)/16:1(9Z)/22:6(4Z,7Z,10Z,13Z,16Z,19Z)) + Cytidine monophosphate
PG(18:0/22:6(4Z,7Z,10Z,13Z,16Z,19Z)) + CDP-DG(18:0/22:6(4Z,7Z,10Z,13Z,16Z,19Z)) => CL(18:0/22:6(4Z,7Z,10Z,13Z,16Z,19Z)/18:0/22:6(4Z,7Z,10Z,13Z,16Z,19Z)) + Cytidine monophosphate
PG(18:0/22:6(4Z,7Z,10Z,13Z,16Z,19Z)) + CDP-DG(18:1(11Z)/18:0) => CL(18:0/22:6(4Z,7Z,10Z,13Z,16Z,19Z)/18:1(11Z)/18:0) + Cytidine monophosphate
PG(18:0/22:6(4Z,7Z,10Z,13Z,16Z,19Z)) + CDP-DG(18:1(11Z)/18:1(11Z)) => CL(18:0/22:6(4Z,7Z,10Z,13Z,16Z,19Z)/18:1(11Z)/18:1(11Z)) + Cytidine monophosphate
PG(18:0/22:6(4Z,7Z,10Z,13Z,16Z,19Z)) + CDP-DG(18:1(11Z)/18:1(9Z)) => CL(18:0/22:6(4Z,7Z,10Z,13Z,16Z,19Z)/18:1(11Z)/18:1(9Z)) + Cytidine monophosphate
PG(18:0/22:6(4Z,7Z,10Z,13Z,16Z,19Z)) + CDP-DG(18:1(11Z)/22:6(4Z,7Z,10Z,13Z,16Z,19Z)) => CL(18:0/22:6(4Z,7Z,10Z,13Z,16Z,19Z)/18:1(11Z)/22:6(4Z,7Z,10Z,13Z,16Z,19Z)) + Cytidine monophosphate
PG(18:0/22:6(4Z,7Z,10Z,13Z,16Z,19Z)) + CDP-DG(18:1(9Z)/18:0) => CL(18:0/22:6(4Z,7Z,10Z,13Z,16Z,19Z)/18:1(9Z)/18:0) + Cytidine monophosphate
PG(18:0/22:6(4Z,7Z,10Z,13Z,16Z,19Z)) + CDP-DG(18:1(9Z)/18:1(11Z)) => CL(18:0/22:6(4Z,7Z,10Z,13Z,16Z,19Z)/18:1(9Z)/18:1(11Z)) + Cytidine monophosphate
PG(18:0/22:6(4Z,7Z,10Z,13Z,16Z,19Z)) + CDP-DG(18:1(9Z)/18:1(9Z)) => CL(18:0/22:6(4Z,7Z,10Z,13Z,16Z,19Z)/18:1(9Z)/18:1(9Z)) + Cytidine monophosphate
PG(18:0/22:6(4Z,7Z,10Z,13Z,16Z,19Z)) + CDP-DG(18:1(9Z)/22:6(4Z,7Z,10Z,13Z,16Z,19Z)) => CL(18:0/22:6(4Z,7Z,10Z,13Z,16Z,19Z)/18:1(9Z)/22:6(4Z,7Z,10Z,13Z,16Z,19Z)) + Cytidine monophosphate
PG(18:0/22:6(4Z,7Z,10Z,13Z,16Z,19Z)) + CDP-DG(18:2(9Z,12Z)/18:0) => CL(18:0/22:6(4Z,7Z,10Z,13Z,16Z,19Z)/18:2(9Z,12Z)/18:0) + Cytidine monophosphate
PG(18:0/22:6(4Z,7Z,10Z,13Z,16Z,19Z)) + CDP-DG(18:2(9Z,12Z)/18:2(9Z,12Z)) => CL(18:0/22:6(4Z,7Z,10Z,13Z,16Z,19Z)/18:2(9Z,12Z)/18:2(9Z,12Z)) + Cytidine monophosphate
PG(18:0/22:6(4Z,7Z,10Z,13Z,16Z,19Z)) + CDP-DG(18:2(9Z,12Z)/22:6(4Z,7Z,10Z,13Z,16Z,19Z)) => CL(18:0/22:6(4Z,7Z,10Z,13Z,16Z,19Z)/18:2(9Z,12Z)/22:6(4Z,7Z,10Z,13Z,16Z,19Z)) + Cytidine monophosphate
PG(18:0/22:6(4Z,7Z,10Z,13Z,16Z,19Z)) + CDP-DG(20:4(5Z,8Z,11Z,14Z)/18:0) => CL(18:0/22:6(4Z,7Z,10Z,13Z,16Z,19Z)/20:4(5Z,8Z,11Z,14Z)/18:0) + Cytidine monophosphate
PG(18:0/22:6(4Z,7Z,10Z,13Z,16Z,19Z)) + CDP-DG(20:4(5Z,8Z,11Z,14Z)/20:4(5Z,8Z,11Z,14Z)) => CL(18:0/22:6(4Z,7Z,10Z,13Z,16Z,19Z)/20:4(5Z,8Z,11Z,14Z)/20:4(5Z,8Z,11Z,14Z)) + Cytidine monophosphate
PG(18:0/22:6(4Z,7Z,10Z,13Z,16Z,19Z)) + CDP-DG(20:4(5Z,8Z,11Z,14Z)/22:6(4Z,7Z,10Z,13Z,16Z,19Z)) => CL(18:0/22:6(4Z,7Z,10Z,13Z,16Z,19Z)/20:4(5Z,8Z,11Z,14Z)/22:6(4Z,7Z,10Z,13Z,16Z,19Z)) + Cytidine monophosphate
PG(18:0/22:6(4Z,7Z,10Z,13Z,16Z,19Z)) + CDP-DG(22:5(4Z,7Z,10Z,13Z,16Z)/18:0) => CL(18:0/22:6(4Z,7Z,10Z,13Z,16Z,19Z)/22:5(4Z,7Z,10Z,13Z,16Z)/18:0) + Cytidine monophosphate
PG(18:0/22:6(4Z,7Z,10Z,13Z,16Z,19Z)) + CDP-DG(22:5(4Z,7Z,10Z,13Z,16Z)/22:5(4Z,7Z,10Z,13Z,16Z)) => CL(18:0/22:6(4Z,7Z,10Z,13Z,16Z,19Z)/22:5(4Z,7Z,10Z,13Z,16Z)/22:5(4Z,7Z,10Z,13Z,16Z)) + Cytidine monophosphate
PG(18:0/22:6(4Z,7Z,10Z,13Z,16Z,19Z)) + CDP-DG(22:5(4Z,7Z,10Z,13Z,16Z)/22:5(7Z,10Z,13Z,16Z,19Z)) => CL(18:0/22:6(4Z,7Z,10Z,13Z,16Z,19Z)/22:5(4Z,7Z,10Z,13Z,16Z)/22:5(7Z,10Z,13Z,16Z,19Z)) + Cytidine monophosphate